bin66.mdl (vicru93/Community-scale-metabolic-modelling-in-AD): Glycine, serine and threonine metabolism
Organism: an organism or community that the file does not name
18 reactions and 31 genes.
The model file names no subsystems; reactions are grouped by the subsystem or pathway that their identifiers have in BiGG, VMH, KEGG or MetaCyc, so a group may be only a fragment of its pathway.

reaction | equation | compartment | EC | gene rule | PMID
rxn06493_c0: dihydrolipoylprotein:NAD+ oxidoreductase | NAD + Dihydrolipolprotein <-> NADH + H+ + Lipoylprotein | cytosol | 1.8.1.4 | A12_bin66_Anotacion_Arquea.CDS.1378 and A12_bin66_Anotacion_Arquea.CDS.1378_mRNA | -
rxn00337_c0: ATP:L-aspartate 4-phosphotransferase | ATP + L-Aspartate <-> ADP + 4-Phospho-L-aspartate | cytosol | 2.7.2.4 | A12_bin66_Anotacion_Arquea.CDS.1238 and A12_bin66_Anotacion_Arquea.CDS.1238_mRNA | -
rxn01643_c0: L-Aspartate-4-semialdehyde:NADP+ oxidoreductase (phosphorylating) | NADPH + H+ + 4-Phospho-L-aspartate -> NADP + Phosphate + L-Aspartate4-semialdehyde | cytosol | 1.2.1.11 | A12_bin66_Anotacion_Arquea.CDS.1241 and A12_bin66_Anotacion_Arquea.CDS.1241_mRNA | -
rxn01301_c0: L-Homoserine:NAD+ oxidoreductase | NAD + L-Homoserine <-> NADH + H+ + L-Aspartate4-semialdehyde | cytosol | 1.1.1.3 | A12_bin66_Anotacion_Arquea.CDS.1633_mRNA and A12_bin66_Anotacion_Arquea.CDS.659 and A12_bin66_Anotacion_Arquea.CDS.1633 and A12_bin66_Anotacion_Arquea.CDS.659_mRNA | -
rxn01302_c0: L-Homoserine:NADP+ oxidoreductase | NADP + L-Homoserine <-> NADPH + H+ + L-Aspartate4-semialdehyde | cytosol | 1.1.1.3 | A12_bin66_Anotacion_Arquea.CDS.1633_mRNA and A12_bin66_Anotacion_Arquea.CDS.659 and A12_bin66_Anotacion_Arquea.CDS.1633 and A12_bin66_Anotacion_Arquea.CDS.659_mRNA | -
rxn04786_c0: L-2,4-diaminobutyrate:2-oxoglutarate 4-aminotransferase | L-Glutamate + L-Aspartate4-semialdehyde <-> 2-Oxoglutarate + L-2,4-Diaminobutyrate | cytosol | 2.6.1.-, 2.6.1.76 | A12_bin66_Anotacion_Arquea.CDS.1022_mRNA and A12_bin66_Anotacion_Arquea.CDS.1022 | -
rxn07465_c0: L-2,4-diaminobutanoate carboxy-lyase | H+ + L-2,4-Diaminobutyrate -> CO2 + 1,3-Propanediamine | cytosol | 4.1.1.86 | - | -
rxn00420_c0: O-phospho-L-serine phosphohydrolase | H2O + phosphoserine -> Phosphate + L-Serine | cytosol | 3.1.3.3 | A12_bin66_Anotacion_Arquea.CDS.1508 and A12_bin66_Anotacion_Arquea.CDS.1508_mRNA | -
rxn00424_c0: L-Serine:glyoxylate aminotransferase | Glyoxalate + L-Serine <-> Glycine + Hydroxypyruvate | cytosol | 2.6.1.45 | A12_bin66_Anotacion_Arquea.CDS.852 and A12_bin66_Anotacion_Arquea.CDS.852_mRNA | -
rxn01964_c0: L-serine hydro-lyase [adding 1-C-(indol-3-yl)glycerol 3-phosphate; L-tryptophan and glyceraldehyde-3-phosphate-forming] | L-Serine + Indoleglycerol phosphate -> H2O + L-Tryptophan + Glyceraldehyde3-phosphate | cytosol | 4.2.1.20 | A12_bin66_Anotacion_Arquea.CDS.1370 and A12_bin66_Anotacion_Arquea.CDS.1370_mRNA and A12_bin66_Anotacion_Arquea.CDS.1371_mRNA and A12_bin66_Anotacion_Arquea.CDS.1371 | -
rxn00692_c0: 5,10-Methylenetetrahydrofolate:glycine hydroxymethyltransferase | L-Serine + Tetrahydrofolate -> H2O + Glycine + 5-10-Methylenetetrahydrofolate | cytosol | 2.1.2.1 | - | -
rxn04788_c0: Ectoine hydro-lyase | N-gamma-Acetyldiaminobutyrate <-> H2O + Ectoine | cytosol | 4.2.1.108 | A12_bin66_Anotacion_Arquea.CDS.1023 and A12_bin66_Anotacion_Arquea.CDS.1023_mRNA | -
rxn01101_c0: 3-Phospho-D-glycerate:NAD+ 2-oxidoreductase | NAD + 3-Phosphoglycerate <-> NADH + H+ + 3-Phosphonooxypyruvate | cytosol | 1.1.1.95 | A12_bin66_Anotacion_Arquea.CDS.1177_mRNA and A12_bin66_Anotacion_Arquea.CDS.1177 | -
rxn00742_c0: L-cystathionine cysteine-lyase (deaminating; 2-oxobutanoate-forming) | H2O + Cystathionine -> NH3 + L-Cysteine + 2-Oxobutyrate | cytosol | 4.4.1.1 | A12_bin66_Anotacion_Arquea.CDS.2468_mRNA and A12_bin66_Anotacion_Arquea.CDS.2468 | -
rxn10770_c0: choline dehydrogenase | NAD + Choline <-> NADH + H+ + Betaine aldehyde | cytosol | 1.1.1.1 | (A12_bin66_Anotacion_Arquea.CDS.2075 and A12_bin66_Anotacion_Arquea.CDS.2075_mRNA) or A12_bin66_Anotacion_Arquea.CDS.263 | -
rxn01300_c0: ATP:L-homoserine O-phosphotransferase | ATP + L-Homoserine -> ADP + H+ + O-Phospho-L-homoserine | cytosol | 2.7.1.39 | - | -
rxn01069_c0: O-phospho-L-homoserine phosphate-lyase (adding water;L-threonine-forming) | H2O + O-Phospho-L-homoserine -> Phosphate + L-Threonine | cytosol | 4.2.3.1, 4.2.99.2 | A12_bin66_Anotacion_Arquea.CDS.1312_mRNA and A12_bin66_Anotacion_Arquea.CDS.1312 | -
rxn00737_c0: L-threonine ammonia-lyase (2-oxobutanoate-forming) | L-Threonine -> NH3 + 2-Oxobutyrate | cytosol | 4.3.1.19 | - | -

Genes: A12_bin66_Anotacion_Arquea.CDS.1378, A12_bin66_Anotacion_Arquea.CDS.1378_mRNA, A12_bin66_Anotacion_Arquea.CDS.1238, A12_bin66_Anotacion_Arquea.CDS.1238_mRNA, A12_bin66_Anotacion_Arquea.CDS.1633_mRNA, A12_bin66_Anotacion_Arquea.CDS.659, A12_bin66_Anotacion_Arquea.CDS.1633, A12_bin66_Anotacion_Arquea.CDS.659_mRNA, A12_bin66_Anotacion_Arquea.CDS.1241, A12_bin66_Anotacion_Arquea.CDS.1241_mRNA, A12_bin66_Anotacion_Arquea.CDS.852, A12_bin66_Anotacion_Arquea.CDS.852_mRNA, A12_bin66_Anotacion_Arquea.CDS.1508, A12_bin66_Anotacion_Arquea.CDS.1508_mRNA, A12_bin66_Anotacion_Arquea.CDS.1312_mRNA, A12_bin66_Anotacion_Arquea.CDS.1312, A12_bin66_Anotacion_Arquea.CDS.1023, A12_bin66_Anotacion_Arquea.CDS.1023_mRNA, A12_bin66_Anotacion_Arquea.CDS.1177_mRNA, A12_bin66_Anotacion_Arquea.CDS.1177, A12_bin66_Anotacion_Arquea.CDS.2468_mRNA, A12_bin66_Anotacion_Arquea.CDS.2468, A12_bin66_Anotacion_Arquea.CDS.1022_mRNA, A12_bin66_Anotacion_Arquea.CDS.1022, A12_bin66_Anotacion_Arquea.CDS.2075, A12_bin66_Anotacion_Arquea.CDS.2075_mRNA, A12_bin66_Anotacion_Arquea.CDS.263, A12_bin66_Anotacion_Arquea.CDS.1370, A12_bin66_Anotacion_Arquea.CDS.1370_mRNA, A12_bin66_Anotacion_Arquea.CDS.1371_mRNA, A12_bin66_Anotacion_Arquea.CDS.1371